A KEGG organism pathway
Organism: Aspergillus chevalieri (Eukaryotes > Fungi > Ascomycetes > Eurotiomycetes)
Projected from a reference pathway through KEGG orthologs, so not all of it need apply to this organism.
Only part of this genome's gene assignments is listed here. (part 2 of 3)

Reaction sequence 18 (genes listed for only part of it):
5. N-(L-Arginino)succinate <=> L-Arginine. N-(L-Arginino)succinate <=> Fumarate + L-Arginine (R01086, EC 4.3.2.1). Catalysed by argininosuccinate lyase: ARG4 (ACHE_70245A).
6. L-Arginine <=> CO2 + Ammonia. Reaction R13308.

Further reactions:
- Cycloartenol <=> 24-Methylidenecycloartanol. Cycloartenol + S-Adenosyl-L-methionine <=> 24-Methylidenecycloartanol + S-Adenosyl-L-homocysteine (R07481, EC 2.1.1.41). Catalysed by sterol 24-C-methyltransferase: ACHE_40345A, ERG6.
- Obtusifoliol <=> 4alpha-Methyl-5alpha-ergosta-8,14,24(28)-trien-3beta-ol. Obtusifoliol + 3 [Reduced NADPH---hemoprotein reductase] + 3 Oxygen <=> 4alpha-Methyl-5alpha-ergosta-8,14,24(28)-trien-3beta-ol + Formate + 3 [Oxidized NADPH---hemoprotein reductase] + 4 H2O (R05731, EC 1.14.14.154). Catalysed by sterol 14alpha-demethylase: ERG11_1, ERG11_2.
- 4alpha-Methyl-5alpha-ergosta-8,14,24(28)-trien-3beta-ol <=> 4alpha-Methylfecosterol. 4alpha-Methyl-5alpha-ergosta-8,14,24(28)-trien-3beta-ol + NADPH + H+ <=> 4alpha-Methylfecosterol + NADP+ (R07483, EC 1.3.1.70). Catalysed by Delta14-sterol reductase: ERG24, ERG3_2.
- 4alpha-Methylfecosterol <=> 24-Methylenelophenol (R07484, EC 5.3.3.5). Catalysed by cholestenol Delta-isomerase: ACHE_30670S, ACHE_70181S.
- Delta7-Avenasterol <=> 5-Dehydroavenasterol. Delta7-Avenasterol + 2 Ferrocytochrome b5 + Oxygen + 2 H+ <=> 5-Dehydroavenasterol + 2 Ferricytochrome b5 + 2 H2O (R07486, EC 1.14.19.20). Catalysed by Delta7-sterol 5-desaturase: ACHE_20394S, ERG3_1.
- Norsolorinic acid <=> (1'S)-Averantin. (1'S)-Averantin + NADP+ <=> Norsolorinic acid + NADPH + H+ (R10309, EC 1.1.1.349). Catalysed by norsolorinic acid ketoreductase: ACHE_50053S.
- OPC8-CoA <=> trans-2-Enoyl-OPC8-CoA. OPC8-CoA + FAD <=> trans-2-Enoyl-OPC8-CoA + FADH2 (R07888, EC 1.3.3.6). Catalysed by acyl-CoA oxidase: POX1 (ACHE_61028A).
- 3-Oxo-OPC8-CoA <=> OPC6-CoA. OPC6-CoA + Acetyl-CoA <=> CoA + 3-Oxo-OPC8-CoA (R07891, EC 2.3.1.16). Catalysed by acetyl-CoA acyltransferase 1: POT1, ACHE_11585A, ACHE_40217A.
- OPC6-CoA <=> trans-2-Enoyl-OPC6-CoA. OPC6-CoA + FAD <=> trans-2-Enoyl-OPC6-CoA + FADH2 (R07892, EC 1.3.3.6). Catalysed by acyl-CoA oxidase: POX1.
- 3-Oxo-OPC6-CoA <=> OPC4-CoA. OPC4-CoA + Acetyl-CoA <=> CoA + 3-Oxo-OPC6-CoA (R07895, EC 2.3.1.16). Catalysed by acetyl-CoA acyltransferase 1: POT1, ACHE_11585A, ACHE_40217A.
- OPC4-CoA <=> trans-2-Enoyl-OPC4-CoA. OPC4-CoA + FAD <=> trans-2-Enoyl-OPC4-CoA + FADH2 (R07896, EC 1.3.3.6). Catalysed by acyl-CoA oxidase: POX1.
- 3-Oxo-OPC4-CoA <=> (+)-7-Isojasmonic acid CoA. (+)-7-Isojasmonic acid CoA + Acetyl-CoA <=> CoA + 3-Oxo-OPC4-CoA (R07899, EC 2.3.1.16). Catalysed by acetyl-CoA acyltransferase 1: POT1, ACHE_11585A, ACHE_40217A.
- L-Phenylalanine <=> trans-Cinnamate. L-Phenylalanine <=> trans-Cinnamate + Ammonia (R00697, EC 4.3.1.24). Catalysed by phenylalanine ammonia-lyase: ACHE_10063S.
- trans-Anhydromevalonate 5-phosphate <=> Isopentenyl phosphate. trans-Anhydromevalonate 5-phosphate <=> Isopentenyl phosphate + CO2 (R12895, EC 4.1.1.126). Catalysed by flavin prenyltransferase: ACHE_11505A, PAD1 (ACHE_80176A).
- L-Glutamate <=> L-Glutamyl-tRNA(Glu). tRNA(Glu) + L-Glutamate + ATP <=> L-Glutamyl-tRNA(Glu) + Diphosphate + AMP (R05578, EC 6.1.1.17). Catalysed by glutamyl-tRNA synthetase: MSE1 (ACHE_60372S), ACHE_60874S.
- 4-Hydroxy-3-polyprenylbenzoate <=> 2-Polyprenylphenol. 2-Polyprenylphenol + CO2 <=> 4-Hydroxy-3-polyprenylbenzoate (R04985, EC 4.1.1.98). Catalysed by flavin prenyltransferase: ACHE_11505A, PAD1.
- 2-Methoxy-6-all-trans-polyprenyl-1,4-benzoquinol <=> 5-Methoxy-2-methyl-3-(all-trans-polyprenyl)benzene-1,4-diol. S-Adenosyl-L-methionine + 2-Methoxy-6-all-trans-polyprenyl-1,4-benzoquinol <=> S-Adenosyl-L-homocysteine + 5-Methoxy-2-methyl-3-(all-trans-polyprenyl)benzene-1,4-diol (R09737, EC 2.1.1.201). Catalysed by 2-methoxy-6-polyprenyl-1,4-benzoquinol methylase: COQ5 (ACHE_80676S).
- 5-Methoxy-2-methyl-3-(all-trans-polyprenyl)benzene-1,4-diol <=> 3-Demethylubiquinol. 5-Methoxy-2-methyl-3-(all-trans-polyprenyl)benzene-1,4-diol + Reduced acceptor + Oxygen <=> 3-Demethylubiquinol + Acceptor + H2O (R12067, EC 1.14.99.60). Catalysed by 3-demethoxyubiquinol 3-hydroxylase: ACHE_40488S.
- Tryprostatin A <=> Fumitremorgin C. Tryprostatin A + [Reduced NADPH---hemoprotein reductase] + Oxygen <=> Fumitremorgin C + [Oxidized NADPH---hemoprotein reductase] + 2 H2O (R10416, EC 1.14.19.71). Catalysed by fumitremorgin C synthase: ACHE_61022S.
- D-Fructose 6-phosphate <=> D-Mannose 6-phosphate. D-Mannose 6-phosphate <=> D-Fructose 6-phosphate (R00772, EC 5.3.1.8). Catalysed by mannose-6-phosphate isomerase: ACHE_10864A, PMI1 (ACHE_30443A).
- D-Mannose 6-phosphate <=> D-Mannose 1-phosphate (R01818, EC 5.4.2.8). Catalysed by phosphomannomutase: SEC53 (ACHE_20456A).
- D-Mannose 1-phosphate <=> GDP-mannose. GTP + D-Mannose 1-phosphate <=> Diphosphate + GDP-mannose (R00885, EC 2.7.7.13). Catalysed by mannose-1-phosphate guanylyltransferase: MPG1 (ACHE_10585A), PSA2 (ACHE_80532A).
- 2-C-Methyl-D-erythritol 4-phosphate <=> 4-(Cytidine 5'-diphospho)-2-C-methyl-D-erythritol. 2-C-Methyl-D-erythritol 4-phosphate + CTP <=> 4-(Cytidine 5'-diphospho)-2-C-methyl-D-erythritol + Diphosphate (R05633, EC 2.7.7.60). Catalysed by 2-C-methyl-D-erythritol 4-phosphate cytidylyltransferase: ACHE_30805S.
- L-Methionine <=> S-Adenosyl-L-methionine. Orthophosphate + Diphosphate + S-Adenosyl-L-methionine <=> ATP + L-Methionine + H2O (R00177, EC 2.5.1.6). Catalysed by S-adenosylmethionine synthetase: SAM2 (ACHE_30138S).
- L-Tryptophan <=> Tryptamine. L-Tryptophan <=> Tryptamine + CO2 (R00685, EC 4.1.1.105, 4.1.1.28). Catalysed by aromatic-L-amino-acid/L-tryptophan decarboxylase: ACHE_40347A.
- L-Tryptophan + Anthranilate + L-Alanine <=> Fumiquinazoline F. Anthranilate + L-Tryptophan + L-Alanine + 3 ATP <=> Fumiquinazoline F + 3 AMP + 3 Diphosphate + H2O (R12417, EC 6.3.2.-). Catalysed by fumiquinazoline F synthetase: ACHE_60930S.
- dTDP-4-dehydro-beta-L-rhamnose <=> dTDP-L-rhamnose. dTDP-L-rhamnose + NADP+ <=> dTDP-4-dehydro-beta-L-rhamnose + NADPH + H+ (R02777, EC 1.1.1.133). Catalysed by dTDP-4-dehydrorhamnose reductase: ACHE_51024A.
- L-Tryptophan <=> 4-(3-Methylbut-2-enyl)-L-tryptophan. Dimethylallyl diphosphate + L-Tryptophan <=> Diphosphate + 4-(3-Methylbut-2-enyl)-L-tryptophan (R01657, EC 2.5.1.34). Catalysed by tryptophan 4-dimethylallyltransferase: ACHE_61019A, ACHE_61023A.
- 4'-Apo-beta,psi-caroten-4'-al <=> Neurosporaxanthin. 4'-Apo-beta,psi-caroten-4'-al + NAD+ + H2O <=> Neurosporaxanthin + NADH + H+ (R09783, EC 1.2.1.82). Catalysed by beta-apo-4'-carotenal oxygenase: ACHE_10403A.
- Malonyl-CoA <=> 6-Methylsalicylate. Acetyl-CoA + 3 Malonyl-CoA + NADPH + H+ <=> 6-Methylsalicylate + 4 CoA + 3 CO2 + NADP+ + H2O (R07253, EC 2.3.1.165). Catalysed by 6-methylsalicylic acid synthase: ACHE_30894A.
- L-Arogenate <=> L-Phenylalanine. L-Arogenate <=> L-Phenylalanine + H2O + CO2 (R00691, EC 4.2.1.51). Catalysed by prephenate dehydratase: PHA2.
- O-Acetyl-L-serine + Hydrogen sulfide <=> L-Cysteine. O-Acetyl-L-serine + Hydrogen sulfide <=> L-Cysteine + Acetate (R00897, EC 2.5.1.47). Catalysed by cysteine synthase: ACHE_51037S, ACHE_60595S; O-acetylhomoserine/O-acetylserine sulfhydrylase: ACHE_60761A.
- 3-Dehydroshikimate <=> 3,4-Dihydroxybenzoate. 3-Dehydroshikimate <=> 3,4-Dihydroxybenzoate + H2O (R01627, EC 4.2.1.118). Catalysed by 3-dehydroshikimate dehydratase: ACHE_10204A, ACHE_30244A, ACHE_80024A.
- L-Histidine => Hercynine. L-Histidine + 3 S-Adenosyl-L-methionine + H+ <=> Hercynine + 3 S-Adenosyl-L-homocysteine (R01169, EC 2.1.1.44). Catalysed by L-histidine Nalpha-methyltransferase / hercynylcysteine S-oxide synthase: ACHE_10907A, ACHE_60451S.
- trans,trans-Farnesyl diphosphate <=> ditrans,polycis-Polyprenyl diphosphate. trans,trans-Farnesyl diphosphate + n Isopentenyl diphosphate <=> ditrans,polycis-Polyprenyl diphosphate + n Diphosphate (R05556, EC 2.5.1.87). Catalysed by ditrans,polycis-polyprenyl diphosphate synthase: RER2 (ACHE_10569A); dehydrodolichyl diphosphate syntase complex subunit NUS1: ACHE_80208A.
- trans,trans-Farnesyl diphosphate <=> all-trans-Hexaprenyl diphosphate. trans,trans-Farnesyl diphosphate + 3 Isopentenyl diphosphate <=> all-trans-Hexaprenyl diphosphate + 3 Diphosphate (R09245, EC 2.5.1.83). Catalysed by hexaprenyl diphosphate synthase: COQ1 (ACHE_70473A).
- trans,trans-Farnesyl diphosphate <=> S-Farnesyl protein. trans,trans-Farnesyl diphosphate + Protein-cysteine <=> S-Farnesyl protein + Diphosphate (R09844, EC 2.5.1.58). Catalysed by protein farnesyltransferase subunit beta: RAM1 (ACHE_10756A); protein farnesyltransferase/geranylgeranyltransferase type-1 subunit alpha: RAM2 (ACHE_70801A).
- S-Farnesyl protein <=> Protein C-terminal S-farnesyl-L-cysteine. S-Farnesyl protein + H2O <=> Protein C-terminal S-farnesyl-L-cysteine + Peptide (R09845, EC 3.4.24.84). Catalysed by STE24 endopeptidase: ACHE_70877S; intramembrane prenyl-peptidase: ACHE_50229S.
- Protein C-terminal S-farnesyl-L-cysteine <=> Protein C-terminal S-farnesyl-L-cysteine methyl ester. S-Adenosyl-L-methionine + Protein C-terminal S-farnesyl-L-cysteine <=> S-Adenosyl-L-homocysteine + Protein C-terminal S-farnesyl-L-cysteine methyl ester (R04496, EC 2.1.1.100). Catalysed by protein-S-isoprenylcysteine O-methyltransferase: ACHE_50372A.
- Farnesylcysteine <=> 2-trans,6-trans-Farnesal. Farnesylcysteine + Oxygen + H2O <=> 2-trans,6-trans-Farnesal + L-Cysteine + Hydrogen peroxide (R09562, EC 1.8.3.5, 1.8.3.6). Catalysed by prenylcysteine oxidase / farnesylcysteine lyase: ACHE_20881S.
- Lanosterol <=> 4,4-Dimethyl-5alpha-cholesta-8,14,24-trien-3beta-ol. Lanosterol + 6 Reduced ferredoxin + 6 H+ + 3 Oxygen <=> 4,4-Dimethyl-5alpha-cholesta-8,14,24-trien-3beta-ol + Formate + 6 Oxidized ferredoxin + 4 H2O (R12323, EC 1.14.15.36). Catalysed by sterol 14alpha-demethylase: ERG11_1, ERG11_2.
- Acetyl-CoA + Oxaloacetate <=> Citrate. ATP + Citrate + CoA <=> ADP + Orthophosphate + Acetyl-CoA + Oxaloacetate (R00352, EC 2.3.3.8). Catalysed by ATP citrate (pro-S)-lyase: ACL1 (ACHE_60186A), ACL2 (ACHE_60187S).
- Acetyl-CoA <=> Malonyl-CoA. ATP + Acetyl-CoA + HCO3- <=> ADP + Orthophosphate + Malonyl-CoA (R00742, EC 6.4.1.2). Catalysed by acetyl-CoA carboxylase / biotin carboxylase 1: ACC1 (ACHE_50403S).
- Acetaldehyde <=> Acetate. Acetaldehyde + NAD+ + H2O <=> Acetate + NADH + H+ (R00710, EC 1.2.1.3). Catalysed by aldehyde dehydrogenase (NAD+): ACHE_10649A, ALD2 (ACHE_10878A), ACHE_11460A, ACHE_20079S, ACHE_40358S, ALD5_1 (ACHE_60017S), ALD5_2 (ACHE_70013S), ALD5_3 (ACHE_70108S).
- Acetate <=> Acetyl-CoA. ATP + Acetate + CoA <=> AMP + Diphosphate + Acetyl-CoA (R00235, EC 6.2.1.1). Catalysed by acetyl-CoA synthetase: ACS1 (ACHE_10837A).
- Propanoyl-CoA + Acetyl-CoA <=> 2-Methylacetoacetyl-CoA. Propanoyl-CoA + Acetyl-CoA <=> CoA + 2-Methylacetoacetyl-CoA (R00927, EC 2.3.1.16). Catalysed by acetyl-CoA acyltransferase 1: POT1, ACHE_11585A, ACHE_40217A.
- cis-beta-D-Glucosyl-2-hydroxycinnamate <=> cis-2-Hydroxycinnamate. cis-beta-D-Glucosyl-2-hydroxycinnamate + H2O <=> cis-2-Hydroxycinnamate + D-Glucose (R04998, EC 3.2.1.21). Catalysed by beta-glucosidase: ACHE_11466S, ACHE_20342S, ACHE_30010A, ACHE_30407A, ACHE_40332S, ACHE_41017A, ACHE_50074A, ACHE_60666S, ACHE_61024A, ACHE_80671S.
- Very-long-chain acyl-CoA + Malonyl-CoA <=> Very-long-chain 3-oxoacyl-CoA. Very-long-chain acyl-CoA + Malonyl-CoA <=> Very-long-chain 3-oxoacyl-CoA + CO2 + CoA (R10825, EC 2.3.1.199). Catalysed by fatty acid elongase 3: ACHE_50974A.
- Malonyl-CoA <=> Dodecanoyl-[acyl-carrier protein]. Malonyl-CoA + Acetyl-CoA <=> Dodecanoyl-[acyl-carrier protein] (R11671). Catalysed by 3-oxoacyl-[acyl-carrier protein] reductase: ACHE_10597A, ARP2_1 (ACHE_20821S), ACHE_21025A, ACHE_30579A.
- L-Aspartate <=> Oxaloacetate. L-Aspartate + 2-Oxoglutarate <=> Oxaloacetate + L-Glutamate (R00355, EC 2.6.1.1). Catalysed by aspartate aminotransferase, cytoplasmic: ACHE_11590S, ACHE_20119S, AAT2, ACHE_50840S, ACHE_80452A; aspartate aminotransferase, mitochondrial: GOT2.
- Oxaloacetate <=> Phosphoenolpyruvate. ATP + Oxaloacetate <=> ADP + Phosphoenolpyruvate + CO2 (R00341, EC 4.1.1.49). Catalysed by phosphoenolpyruvate carboxykinase (ATP): PCK1 (ACHE_80542A).
- Pyruvate <=> Phosphoenolpyruvate. ATP + Pyruvate <=> ADP + Phosphoenolpyruvate (R00200, EC 2.7.1.40). Catalysed by pyruvate kinase: PYK1 (ACHE_11375S).
- Pyruvate <=> Acetyl-CoA. Pyruvate + CoA + NAD+ <=> Acetyl-CoA + CO2 + NADH + H+ (R00209, EC 1.2.1.104). Catalysed by pyruvate dehydrogenase E1 component subunit alpha: PDA1 (ACHE_11327S), ACHE_80413A; pyruvate dehydrogenase E1 component subunit beta: PDB1 (ACHE_40277A); dihydrolipoyl dehydrogenase: LPD1; pyruvate dehydrogenase E2 component (dihydrolipoyllysine-residue acetyltransferase): LAT1 (ACHE_60973S).
- 4-Coumarate <=> 4-Hydroxystyrene. 4-Coumarate <=> 4-Hydroxystyrene + CO2 (R02952, EC 4.1.1.102). Catalysed by flavin prenyltransferase: ACHE_11505A, PAD1.
- 3,4-Dihydroxy-L-phenylalanine <=> Dopamine. 3,4-Dihydroxy-L-phenylalanine <=> Dopamine + CO2 (R02080, EC 4.1.1.28). Catalysed by aromatic-L-amino-acid/L-tryptophan decarboxylase: ACHE_40347A.
- Dopamine <=> 3,4-Dihydroxyphenylacetaldehyde. Dopamine + H2O + Oxygen <=> 3,4-Dihydroxyphenylacetaldehyde + Ammonia + Hydrogen peroxide (R04300, EC 1.4.3.21, 1.4.3.4). Catalysed by monoamine oxidase: ACHE_51294A, ACHE_80191S; primary-amine oxidase: ACHE_20029A, ACHE_40206A, ACHE_40359A, ACHE_50629A.
- L-Tyrosine <=> 3,4-Dihydroxy-L-phenylalanine. L-Tyrosine + Oxygen <=> 3,4-Dihydroxy-L-phenylalanine + H2O (R00731, EC 1.14.18.1). Catalysed by tyrosinase: ACHE_21217S, ACHE_40106S, ACHE_41013A, ACHE_50006S.
- L-Tyrosine <=> 3-(4-Hydroxyphenyl)pyruvate. L-Tyrosine + 2-Oxoglutarate <=> 3-(4-Hydroxyphenyl)pyruvate + L-Glutamate (R00734, EC 2.6.1.1, 2.6.1.5, 2.6.1.57, 2.6.1.9). Catalysed by histidinol-phosphate aminotransferase: HIS5; aromatic amino acid aminotransferase I / 2-aminoadipate transaminase: ARO8_2; aspartate aminotransferase, cytoplasmic: ACHE_11590S, ACHE_20119S, AAT2, ACHE_50840S, ACHE_80452A; aspartate aminotransferase, mitochondrial: GOT2.
- L-Tyrosine <=> Tyramine. L-Tyrosine <=> Tyramine + CO2 (R00736, EC 4.1.1.28). Catalysed by aromatic-L-amino-acid/L-tryptophan decarboxylase: ACHE_40347A.
- Tyramine <=> Dopamine. Tyramine + Oxygen + NADH + H+ <=> Dopamine + NAD+ + H2O (R02383, EC 1.14.18.1). Catalysed by tyrosinase: ACHE_21217S, ACHE_40106S, ACHE_41013A, ACHE_50006S.
- Geranylgeranyl diphosphate <=> all-trans-Hexaprenyl diphosphate. Geranylgeranyl diphosphate + 2 Isopentenyl diphosphate <=> all-trans-Hexaprenyl diphosphate + 2 Diphosphate (R09246, EC 2.5.1.82). Catalysed by hexaprenyl diphosphate synthase: COQ1.
- Dimethylallyl diphosphate <=> tRNA containing 6-isopentenyladenosine. Dimethylallyl diphosphate + tRNA adenine <=> Diphosphate + tRNA containing 6-isopentenyladenosine (R01122, EC 2.5.1.75). Catalysed by tRNA dimethylallyltransferase: ACHE_50249A.
- Menaquinone <=> Menaquinol. Menaquinone + H+ + NADH <=> Menaquinol + NAD+ (R02964, EC 1.6.5.2). Catalysed by NAD(P)H dehydrogenase (quinone): ALTA7 (ACHE_11779A).
- Phylloquinol <=> Phylloquinone. Phylloquinone + NADH + H+ <=> Phylloquinol + NAD+ (R03816, EC 1.6.5.2). Catalysed by NAD(P)H dehydrogenase (quinone): ALTA7.
- 2-Oxoglutarate <=> (R)-2-Hydroxybutane-1,2,4-tricarboxylate. Acetyl-CoA + H2O + 2-Oxoglutarate <=> (R)-2-Hydroxybutane-1,2,4-tricarboxylate + CoA (R00271, EC 2.3.3.14). Catalysed by homocitrate synthase: LYS1_1 (ACHE_10778S).
- (R)-2-Hydroxybutane-1,2,4-tricarboxylate <=> (Z)-But-1-ene-1,2,4-tricarboxylate. (R)-2-Hydroxybutane-1,2,4-tricarboxylate <=> (Z)-But-1-ene-1,2,4-tricarboxylate + H2O (R03444, EC 4.2.1.-). Catalysed by homoaconitase: ACO2 (ACHE_11140A).
- 2-Oxoglutarate <=> Succinyl-CoA. 2-Oxoglutarate + CoA + NAD+ <=> Succinyl-CoA + CO2 + NADH + H+ (R08549, EC 1.2.1.105). Catalysed by 2-oxoglutarate dehydrogenase E1 component: KGD1 (ACHE_10195S); dihydrolipoyl dehydrogenase: LPD1; 2-oxoglutarate dehydrogenase E2 component (dihydrolipoamide succinyltransferase): KGD2 (ACHE_70555A).
- L-Glutamate <=> L-Glutamyl 5-phosphate. ATP + L-Glutamate <=> ADP + L-Glutamyl 5-phosphate (R00239, EC 2.7.2.11). Catalysed by glutamate 5-kinase: ACHE_50299S.
- L-Glutamate <=> N-Acetyl-L-glutamate. Acetyl-CoA + L-Glutamate <=> CoA + N-Acetyl-L-glutamate (R00259, EC 2.3.1.1). Catalysed by amino-acid N-acetyltransferase: ARG2 (ACHE_40666A); glutamate N-acetyltransferase / amino-acid N-acetyltransferase: ACHE_21372S.
- N-Acetyl-L-glutamate <=> N-Acetyl-L-glutamate 5-phosphate. ATP + N-Acetyl-L-glutamate <=> ADP + N-Acetyl-L-glutamate 5-phosphate (R02649, EC 2.7.2.8). Catalysed by N-acetyl-gamma-glutamyl-phosphate reductase / acetylglutamate kinase: ARG6 (ACHE_50884S).
- Uroporphyrinogen I <=> Coproporphyrinogen I. Uroporphyrinogen I <=> Coproporphyrinogen I + 4 CO2 (R04972, EC 4.1.1.37). Catalysed by uroporphyrinogen decarboxylase: HEM12.
- Coproporphyrinogen III <=> Coproporphyrin III. Coproporphyrinogen III + 3 Oxygen <=> Coproporphyrin III + 3 Hydrogen peroxide (R04178, EC 1.3.3.15). Catalysed by protoporphyrinogen/coproporphyrinogen III oxidase: HEM14.
- Heme <=> Heme O. Heme + H2O + trans,trans-Farnesyl diphosphate <=> Heme O + Diphosphate (R07411, EC 2.5.1.141). Catalysed by heme o synthase: COX10 (ACHE_11414A).
- Heme O <=> Heme A. Heme O + H2O + 2 Acceptor <=> Heme A + 2 Reduced acceptor (R07412, EC 1.17.99.9). Catalysed by heme a synthase: COX15_2 (ACHE_80537A).
- 3-Phospho-D-glycerate <=> 3-Phospho-D-glyceroyl phosphate. ATP + 3-Phospho-D-glycerate <=> ADP + 3-Phospho-D-glyceroyl phosphate (R01512, EC 2.7.2.3). Catalysed by phosphoglycerate kinase: PGK1 (ACHE_30843A).
- 3-Phospho-D-glycerate <=> 3-Phosphonooxypyruvate. 3-Phospho-D-glycerate + NAD+ <=> 3-Phosphonooxypyruvate + NADH + H+ (R01513, EC 1.1.1.95). Catalysed by D-3-phosphoglycerate dehydrogenase / 2-oxoglutarate reductase: SER3 (ACHE_11232A).
- L-Serine <=> Pyruvate. L-Serine <=> Pyruvate + Ammonia (R00220, EC 4.3.1.17, 4.3.1.19). Catalysed by threonine dehydratase: ACHE_20045S, ILV1 (ACHE_70808S); L-serine/L-threonine ammonia-lyase: ACHE_70800S.
- L-Serine <=> O-Phospho-L-serine. O-Phospho-L-serine + H2O <=> L-Serine + Orthophosphate (R00582, EC 3.1.3.3). Catalysed by phosphoserine phosphatase: ACHE_70425S.
- O-Phospho-L-serine <=> 3-Phosphonooxypyruvate. O-Phospho-L-serine + 2-Oxoglutarate <=> 3-Phosphonooxypyruvate + L-Glutamate (R04173, EC 2.6.1.52). Catalysed by phosphoserine aminotransferase: SER1 (ACHE_50240S).
- L-Serine <=> L-Cysteine. L-Serine + Hydrogen sulfide <=> L-Cysteine + H2O (R00891, EC 4.2.1.22). Catalysed by cystathionine beta-synthase: CYS4 (ACHE_50303A).
- L-Serine <=> L-Cystathionine. L-Serine + L-Homocysteine <=> L-Cystathionine + H2O (R01290, EC 4.2.1.22). Catalysed by cystathionine beta-synthase: CYS4.
- L-Cystathionine <=> L-Cysteine. L-Cystathionine + H2O <=> L-Cysteine + Ammonia + 2-Oxobutanoate (R01001, EC 4.4.1.1). Catalysed by cystathionine gamma-lyase: CYS3 (ACHE_60684S).
- L-Cystathionine <=> L-Homocysteine. L-Cystathionine + H2O <=> L-Homocysteine + Ammonia + Pyruvate (R01286, EC 4.4.1.13). Catalysed by cysteine-S-conjugate beta-lyase: STR3 (ACHE_31122S).
- 2-Oxo-5-methylthiopentanoic acid <=> Homomethionine. 2-Oxo-5-methylthiopentanoic acid + L-Amino acid <=> Homomethionine + 2-Oxo acid (R08622, EC 2.6.1.-). Catalysed by branched-chain amino acid aminotransferase: BAT2, ACHE_40126S, ACHE_50061A.
- L-Homocysteine <=> L-Methionine. 5-Methyltetrahydropteroyltri-L-glutamate + L-Homocysteine <=> Tetrahydropteroyltri-L-glutamate + L-Methionine (R04405, EC 2.1.1.14). Catalysed by 5-methyltetrahydropteroyltriglutamate--homocysteine methyltransferase: MET6 (ACHE_20638A).
- L-Homocysteine <=> L-Methionine. S-Methyl-L-methionine + L-Homocysteine <=> 2 L-Methionine (R11063, EC 2.1.1.10). Catalysed by homocysteine S-methyltransferase: ACHE_70892S.
- 2-Phospho-D-glycerate <=> Phosphoenolpyruvate. 2-Phospho-D-glycerate <=> Phosphoenolpyruvate + H2O (R00658, EC 4.2.1.11). Catalysed by enolase 1/2/3: ACHE_11178S, ACHE_60806S.
- 2-Phospho-D-glycerate <=> 3-Phospho-D-glycerate (R01518, EC 5.4.2.12). Catalysed by 2,3-bisphosphoglycerate-independent phosphoglycerate mutase: ACHE_20884S.
- Ammonia <=> L-Glutamine. L-Glutamine + H2O <=> L-Glutamate + Ammonia (R00256, EC 6.3.5.5). Catalysed by carbamoyl-phosphate synthase large subunit: CPA2; carbamoyl-phosphate synthase small subunit: CPA1; carbamoyl-phosphate synthase / aspartate carbamoyltransferase: ACHE_60114A.
- L-Proline <=> (S)-1-Pyrroline-5-carboxylate. L-Proline + NAD+ <=> (S)-1-Pyrroline-5-carboxylate + NADH + H+ (R01248, EC 1.5.1.2). Catalysed by pyrroline-5-carboxylate reductase: ACHE_10109S, ACHE_31131A, ACHE_70011S.
- L-Proline <=> (S)-1-Pyrroline-5-carboxylate. L-Proline + NADP+ <=> (S)-1-Pyrroline-5-carboxylate + NADPH + H+ (R01251, EC 1.5.1.2). Catalysed by pyrroline-5-carboxylate reductase: ACHE_10109S, ACHE_31131A, ACHE_70011S.
- ATP + Glycerol <=> ADP + sn-Glycerol 3-phosphate (R00847, EC 2.7.1.30). Catalysed by glycerol kinase: GUT1 (ACHE_10588A).
- Links sn-Glycerol 3-phosphate and Glycerol. sn-Glycerol 3-phosphate + H2O <=> Glycerol + Orthophosphate (R00841, EC 3.1.3.21). Catalysed by glycerol-1-phosphatase: ACHE_30815A.
- ATP + Glycerone <=> ADP + Glycerone phosphate (R01011, EC 2.7.1.29). Catalysed by triose/dihydroxyacetone kinase / FAD-AMP lyase (cyclizing): ACHE_41301S, ACHE_80736A.
- ADP <=> ATP. ATP + H2O <=> ADP + Orthophosphate (R00086, EC 3.6.1.5). Catalysed by Golgi apyrase: YND1 (ACHE_41091A).
- Links D-Glyceraldehyde and D-Glycerate. D-Glyceraldehyde + NAD+ + H2O <=> D-Glycerate + NADH + H+ (R01752, EC 1.2.1.3). Catalysed by aldehyde dehydrogenase (NAD+): ACHE_10649A, ALD2, ACHE_11460A, ACHE_20079S, ACHE_40358S, ALD5_1, ALD5_2, ALD5_3.
- Links Triacylglycerol and 1,2-Diacyl-sn-glycerol. Triacylglycerol + H2O <=> 1,2-Diacyl-sn-glycerol + Fatty acid (R02250, EC 3.1.1.3). Catalysed by triacylglycerol lipase: ACHE_70690S; TAG lipase / lysophosphatidylethanolamine acyltransferase: ACHE_30971A; lipase ATG15: ATG15 (ACHE_40600S).
- 1,2-Diacyl-sn-glycerol <=> Phosphatidate. Phosphatidate + H2O <=> 1,2-Diacyl-sn-glycerol + Orthophosphate (R02239, EC 3.1.3.4). Catalysed by phosphatidate phosphatase LPIN: ACHE_30631S; diacylglycerol diphosphate phosphatase / phosphatidate phosphatase: ACHE_10622S, ACHE_80782A.
- CDP-diacylglycerol <=> Phosphatidylserine. CDP-diacylglycerol + L-Serine <=> CMP + Phosphatidylserine (R01800, EC 2.7.8.8). Catalysed by CDP-diacylglycerol---serine O-phosphatidyltransferase: CHO1 (ACHE_10413S).
- Phosphatidylserine <=> Phosphatidylethanolamine. Phosphatidylserine <=> Phosphatidylethanolamine + CO2 (R02055, EC 4.1.1.65). Catalysed by phosphatidylserine decarboxylase: ACHE_20133S, PSD1_1 (ACHE_30725S), PSD1_2 (ACHE_30727S), ACHE_51196S.
- Phosphatidylethanolamine <=> Phosphatidate. Phosphatidylethanolamine + H2O <=> Ethanolamine + Phosphatidate (R02051, EC 3.1.4.4). Catalysed by phospholipase D1/2: ACHE_60341S, ACHE_60968S, SPO14 (ACHE_70531A).
- Phosphatidate <=> CDP-diacylglycerol. CTP + Phosphatidate <=> Diphosphate + CDP-diacylglycerol (R01799, EC 2.7.7.41). Catalysed by phosphatidate cytidylyltransferase: ACHE_11319A.
- Phosphatidylcholine <=> Phosphatidate. Phosphatidylcholine + H2O <=> Phosphatidate + Choline (R01310, EC 3.1.4.4). Catalysed by phospholipase D1/2: ACHE_60341S, ACHE_60968S, SPO14.
- Phosphatidate <=> 1-Acyl-sn-glycerol 3-phosphate. Phosphatidate + CoA <=> 1-Acyl-sn-glycerol 3-phosphate + Acyl-CoA (R02241, EC 2.3.1.51). Catalysed by lysophosphatidate acyltransferase: SLC1 (ACHE_50391A); lysophospholipid acyltransferase: ALE1 (ACHE_50227S); 1-acylglycerol-3-phosphate O-acyltransferase: ACHE_50517A.
- Links 1,2-Diacyl-sn-glycerol and Triacylglycerol. Phospholipid + 1,2-Diacyl-sn-glycerol <=> Lysophospholipid + Triacylglycerol (R05333, EC 2.3.1.158). Catalysed by phospholipid:diacylglycerol acyltransferase: ACHE_20944S.
- Links Triacylglycerol and 1,2-Diacyl-sn-glycerol. Triacylglycerol + CoA <=> 1,2-Diacyl-sn-glycerol + Acyl-CoA (R02251, EC 2.3.1.20). Catalysed by diacylglycerol O-acyltransferase 1: ACHE_50368A.
- 1,2-Diacyl-sn-glycerol <=> Phosphatidate. CTP + 1,2-Diacyl-sn-glycerol <=> CDP + Phosphatidate (R09944, EC 2.7.1.174). Catalysed by diacylglycerol kinase (CTP): ACHE_20191S.
- Phosphatidylcholine <=> (9Z,12Z,15Z)-Octadecatrienoic acid. Phosphatidylcholine + H2O <=> 1-Acyl-sn-glycero-3-phosphocholine + (9Z,12Z,15Z)-Octadecatrienoic acid (R07859, EC 3.1.1.4). Catalysed by cytosolic phospholipase A2: ACHE_40672A.
- Phosphatidylethanolamine <=> Phosphatidyl-N-methylethanolamine. S-Adenosyl-L-methionine + Phosphatidylethanolamine <=> S-Adenosyl-L-homocysteine + Phosphatidyl-N-methylethanolamine (R02056, EC 2.1.1.17). Catalysed by phosphatidylethanolamine/phosphatidyl-N-methylethanolamine N-methyltransferase: OPI3 (ACHE_30977A); phosphatidylethanolamine N-methyltransferase: CHO2 (ACHE_60406A).
- Phosphatidyl-N-methylethanolamine <=> Phosphatidyl-N-dimethylethanolamine. S-Adenosyl-L-methionine + Phosphatidyl-N-methylethanolamine <=> S-Adenosyl-L-homocysteine + Phosphatidyl-N-dimethylethanolamine (R03424, EC 2.1.1.71). Catalysed by phosphatidylethanolamine/phosphatidyl-N-methylethanolamine N-methyltransferase: OPI3.
- Phosphatidyl-N-dimethylethanolamine <=> Phosphatidylcholine. S-Adenosyl-L-methionine + Phosphatidyl-N-dimethylethanolamine <=> S-Adenosyl-L-homocysteine + Phosphatidylcholine (R01320, EC 2.1.1.71). Catalysed by phosphatidylethanolamine/phosphatidyl-N-methylethanolamine N-methyltransferase: OPI3.
- Phosphatidylethanolamine <=> 1,2-Diacyl-sn-glycerol. CDP-ethanolamine + 1,2-Diacyl-sn-glycerol <=> CMP + Phosphatidylethanolamine (R02057, EC 2.7.8.1). Catalysed by ethanolaminephosphotransferase: ACHE_60620S, ACHE_70411S.
- ADP <=> ATP. ATP + NDP <=> ADP + Nucleoside triphosphate (R00331, EC 2.7.4.6). Catalysed by nucleoside-diphosphate kinase: NDK1 (ACHE_50692S).
- L-Ornithine <=> L-Glutamate 5-semialdehyde. L-Ornithine + 2-Oxoglutarate <=> L-Glutamate 5-semialdehyde + L-Glutamate (R00667, EC 2.6.1.13). Catalysed by ornithine--oxo-acid transaminase: CAR2 (ACHE_10641S).
- L-Glutamate 5-semialdehyde <=> L-Glutamyl 5-phosphate. L-Glutamate 5-semialdehyde + Orthophosphate + NADP+ <=> L-Glutamyl 5-phosphate + NADPH + H+ (R03313, EC 1.2.1.41). Catalysed by glutamate-5-semialdehyde dehydrogenase: ACHE_50280S.
- N-Acetyl-L-glutamate 5-semialdehyde <=> N-Acetyl-L-glutamate 5-phosphate. N-Acetyl-L-glutamate 5-semialdehyde + Orthophosphate + NADP+ <=> N-Acetyl-L-glutamate 5-phosphate + NADPH + H+ (R03443, EC 1.2.1.38). Catalysed by N-acetyl-gamma-glutamyl-phosphate reductase / acetylglutamate kinase: ARG6.
- L-Ornithine <=> Putrescine. L-Ornithine <=> Putrescine + CO2 (R00670, EC 4.1.1.17). Catalysed by ornithine decarboxylase: ACHE_40566A, SPE1 (ACHE_70785A).
- N-Methylputrescine <=> 1-Methylpyrrolinium. N-Methylputrescine + Oxygen + H+ <=> 1-Methylpyrrolinium + Hydrogen peroxide + Ammonia (R04027, EC 1.4.3.21). Catalysed by primary-amine oxidase: ACHE_20029A, ACHE_40206A, ACHE_40359A, ACHE_50629A.
- S-Adenosylmethioninamine + Putrescine <=> Spermidine. S-Adenosylmethioninamine + Putrescine <=> 5'-Methylthioadenosine + Spermidine (R01920, EC 2.5.1.16). Catalysed by spermidine synthase: SPE3 (ACHE_30463A).
- sn-Glycerol 3-phosphate <=> Glycerone phosphate. sn-Glycerol 3-phosphate + NAD+ <=> Glycerone phosphate + NADH + H+ (R00842, EC 1.1.1.8). Catalysed by glycerol-3-phosphate dehydrogenase (NAD+): GPD1_1 (ACHE_11860S), GPD1_3 (ACHE_80051S).
- sn-Glycerol 3-phosphate <=> Glycerone phosphate. sn-Glycerol 3-phosphate + FAD <=> Glycerone phosphate + FADH2 (R00848, EC 1.1.5.3). Catalysed by glycerol-3-phosphate dehydrogenase: GUT2 (ACHE_31005A).
- sn-Glycerol 3-phosphate <=> 1-Acyl-sn-glycerol 3-phosphate. sn-Glycerol 3-phosphate + Acyl-CoA <=> 1-Acyl-sn-glycerol 3-phosphate + CoA (R00851, EC 2.3.1.15). Catalysed by glycerol-3-phosphate O-acyltransferase / dihydroxyacetone phosphate acyltransferase: ACHE_10570A.
- D-Ribulose 5-phosphate <=> D-Xylulose 5-phosphate (R01529, EC 5.1.3.1). Catalysed by ribulose-phosphate 3-epimerase: RPE1 (ACHE_31372A).
- 4-Hydroxy-3-polyprenylbenzoate <=> 3,4-Dihydroxy-5-polyprenylbenzoate. 4-Hydroxy-3-polyprenylbenzoate + 2 Reduced [2Fe-2S] ferredoxin + Oxygen + 2 H+ <=> 3,4-Dihydroxy-5-polyprenylbenzoate + 2 Oxidized [2Fe-2S] ferredoxin + H2O (R08770, EC 1.14.15.45). Catalysed by 4-hydroxy-3-polyprenylbenzoate 5-hydroxylase / 2-methoxy-6-polyprenylphenol 4-hydroxylase: COQ6 (ACHE_10338A).

Name of this pathway: Biosynthesis of secondary metabolites - Aspergillus chevalieri
KEGG pathway ache01110
